One subsystem of AGORA2 Escherichia coli Envira 10 1, a genome-scale metabolic model of Escherichia coli Envira 10 1, version 2.01: 86 reactions and 74 genes.

reaction | equation | compartment | EC | gene rule | PMID
2,3-Cyclic UMP 3-nucleotidohydrolase | 2,3-cyclic UMP(1-) + H2O -> 3-UMP(2-) + H+ | cytosol | 3.1.4.16 | ECENVIRA101_RS26730 | -
2,3-Cyclic CMP 3-nucleotidohydrolase | 2,3-Cyclic CMP + H2O -> 3-cmp + H+ | cytosol | 3.1.4.16 | ECENVIRA101_RS26730 | -
2,3-Cyclic AMP 3-nucleotidohydrolase | 2,3-Cyclic AMP + H2O -> 3-AMP(2-) + H+ | cytosol | 3.1.4.16 | ECENVIRA101_RS26730 | -
2,3-Cyclic GMP 3-nucleotidohydrolase | 2,3-Cyclic GMP + H2O -> 3-GMP + H+ | cytosol | 3.1.4.16 | ECENVIRA101_RS26730 | -
Adenylate Kinase | AMP + ATP <-> 2 ADP | cytosol | 2.7.4.3 | 1115998.3.1096_17.peg | -
Adentylate Kinase (GTP) | AMP + GTP <-> ADP + GDP | cytosol | 2.7.4.10, 2.7.4.4 | 1115998.3.1096_17.peg | -
Adenylate Cyclase | ATP -> 3,5-cyclic AMP(1-) + Diphosphate | cytosol | 4.6.1.1 | (ECENVIRA101_RS20470 or ECENVIRA101_RS24825 or WP_000281680.1) or (WP_000281680.1 or ECENVIRA101_RS20470 or ECENVIRA101_RS24825) | -
3, 5-Cyclic-Nucleotide Phosphodiesterase | 3,5-cyclic AMP(1-) + H2O -> AMP + H+ | cytosol | 3.1.4.17, 3.1.4.53 | ECENVIRA101_RS20355 or ECENVIRA101_RS00585 | -
ADPribose Diphosphatase | ADPribose + H2O -> AMP + 2 H+ + alpha-D-Ribose 5-phosphate | cytosol | 3.6.1.13 | WP_000917117.1 or ECENVIRA101_RS20365 | -
AMP nucleosidase | AMP + H2O -> Adenine + alpha-D-Ribose 5-phosphate | cytosol | 3.2.2.4 | ECENVIRA101_RS14155 or WP_001060251.1 | -
adenine deaminase | Adenine + H2O + H+ -> Hypoxanthine + Ammonium | cytosol | 3.5.4.2 | WP_001065694.1 or ECENVIRA101_RS24060 | -
hypoxanthine dehydrogenase | H2O + Hypoxanthine + NAD+ -> H+ + NADH + Xanthine | cytosol | 1.17.1.4 | ECENVIRA101_RS04415 or ECENVIRA101_RS18840 or ECENVIRA101_RS18845 or ECENVIRA101_RS18850 | -
Purine-Nucleoside Phosphorylase (Xanthosine) | phosphate + xanthosine <-> alpha-D-Ribose 1-phosphate + Xanthine | cytosol | 2.4.2.-, 2.4.2.1 | ECENVIRA101_RS02105 or WP_000224877.1 | -
Purine-Nucleoside Phosphorylase (Adenosine) | Adenosine + phosphate <-> Adenine + alpha-D-Ribose 1-phosphate | cytosol | 2.4.2.1 | ECENVIRA101_RS02105 or WP_000224877.1 | -
Ap4A hydrolase | P(1),P(4)-bis(5-adenosyl) tetraphosphate(4-) + H2O -> 2 ADP + 2 H+ | cytosol | 3.6.1.41 | ECENVIRA101_RS02465 | -
3, 5-Bisphosphate Nucleotidase | H2O + adenosine 3,5-bismonophosphate(4-) -> AMP + phosphate | cytosol | 3.1.3.7, 3.1.3.97 | ECENVIRA101_RS26735 | -
3,5-Cyclic-nucleotide 5-nucleotidohydrolase | 3,5-Cyclic nucleotide + H2O <-> Nucleoside 5-phosphate | cytosol | - | ECENVIRA101_RS00585 or ECENVIRA101_RS20355 | -
ATPcytidine 5-Phosphotransferase | ATP + Cytidine -> ADP + CMP + H+ | cytosol | 2.7.1.213, 2.7.1.48 | ECENVIRA101_RS14615 or WP_001295424.1 or (WP_000808376.1 or ECENVIRA101_RS18465) | -
cytidine kinase (GTP) | Cytidine + GTP -> CMP + GDP + H+ | cytosol | 2.7.1.213, 2.7.1.48 | ECENVIRA101_RS14615 or WP_001295424.1 or (ECENVIRA101_RS18465 or WP_000808376.1) | -
Cytidylate Kinase (CMP) | ATP + CMP <-> ADP + CDP | cytosol | 2.7.4.14, 2.7.4.25 | WP_000125016.1 or ECENVIRA101_RS06945 | -
adenylate kinase (CTP) | AMP + CTP <-> ADP + CDP | cytosol | - | 1115998.3.1096_17.peg | -
Nucleoside-Diphosphate Kinase (ATP:CDP) | ATP + CDP <-> ADP + CTP | cytosol | 2.7.4.6 | ECENVIRA101_RS17020 or WP_000963837.1 | -
dCTP deaminase | CTP + H2O + H+ -> Ammonium + UTP | cytosol | 3.5.4.13 | WP_001234767.1 or ECENVIRA101_RS14610 | -
CTP Synthase (NH3) | ATP + Ammonium + UTP -> ADP + CTP + 2 H+ + phosphate | cytosol | 6.3.4.2 | ECENVIRA101_RS18325 or (WP_000207685.1 or ECENVIRA101_RS21080) | -
ribonucleoside-triphosphate reductase (CTP) | CTP + Reduced thioredoxin -> dCTP + H2O + Oxidized thioredoxin | cytosol | 1.17.4.2 | ECENVIRA101_RS26845 | -
adenylate kinase (dCTP) | AMP + dCTP <-> ADP + dCDP | cytosol | - | 1115998.3.1096_17.peg | -
Cytidylate Kinase (dCMP) | ATP + dCMP <-> ADP + dCDP | cytosol | 2.7.4.13, 2.7.4.14, 2.7.4.25 | WP_000125016.1 or ECENVIRA101_RS06945 | -
Nucleoside-Diphosphate Kinase (ATP:dCDP) | ATP + dCDP <-> ADP + dCTP | cytosol | 2.7.4.6 | ECENVIRA101_RS17020 or WP_000963837.1 | -
dCTP deaminase | dCTP + H2O + H+ -> dUTP + Ammonium | cytosol | 3.5.4.13 | ECENVIRA101_RS14610 or WP_001234767.1 | -
adenylate kinase (dUTP) | AMP + dUTP <-> ADP + dUDP | cytosol | - | 1115998.3.1096_17.peg | -
Nucleoside-Diphosphate Kinase (ATP:dUDP) | ATP + dUDP <-> ADP + dUTP | cytosol | 2.7.4.6 | ECENVIRA101_RS17020 or WP_000963837.1 | -
ATP:dUMP Phosphotransferase | ATP + dUMP <-> ADP + dUDP | cytosol | 3.2.1.18 | ECENVIRA101_RS26070 or WP_001295237.1 or ECENVIRA101_RS23650 | -
UTPcytidine 5-phosphotransferase | Cytidine + UTP -> CMP + H+ + UDP | cytosol | 2.7.1.48 | ECENVIRA101_RS14615 or WP_001295424.1 or (ECENVIRA101_RS18465 or WP_000808376.1) | -
Nucleoside-Diphosphate Kinase (ATP:UDP) | ATP + UDP <-> ADP + UTP | cytosol | 2.7.4.6 | 1115998.3.3414_16.peg | -
ribonucleoside-triphosphate reductase (UTP) | Reduced thioredoxin + UTP -> dUTP + H2O + Oxidized thioredoxin | cytosol | 1.17.4.2 | ECENVIRA101_RS26845 | -
Uridine triphosphate:AMP phosphotransferase | AMP + UTP <-> ADP + UDP | cytosol | 2.7.4.10 | 1115998.3.1096_17.peg | -
Ribonucleoside-Diphosphate Reductase (CDP) | CDP + Reduced thioredoxin -> dCDP + H2O + Oxidized thioredoxin | cytosol | 1.17.4.1 | ECENVIRA101_RS15460 or (ECENVIRA101_RS17670 and ECENVIRA101_RS17680 and ECENVIRA101_RS17675) or ECENVIRA101_RS15455 | -
Deoxyguanylate Kinase (dGMP:ATP) | ATP + dGMP <-> ADP + dGDP | cytosol | 2.7.4.12, 2.7.4.13, 2.7.4.8 | (ECENVIRA101_RS23650 or ECENVIRA101_RS26070 or WP_001295237.1) or (ECENVIRA101_RS23650 or WP_001295237.1 or ECENVIRA101_RS26070) | -
adenylate kinase (dGTP) | AMP + dGTP <-> ADP + dGDP | cytosol | - | 1115998.3.1096_17.peg | -
Nucleoside-Diphosphate Kinase (ATP:dGDP) | ATP + dGDP <-> ADP + dGTP | cytosol | 2.7.4.6 | ECENVIRA101_RS17020 or WP_000963837.1 | -
Nucleoside triphosphate tripolyhydrolase | dGTP + H2O -> Deoxyguanosine + triphosphate(5-) | cytosol | 3.1.5.1 | WP_000057067.1 | -
adenylate kinase (Inorganic triphosphate) | AMP + triphosphate(5-) <-> ADP + Diphosphate | cytosol | 2.7.4.3 | WP_001220233.1 or ECENVIRA101_RS05370 | -
Deoxyuridine Kinase (ATP:Deoxyuridine) | ATP + Deoxyuridine -> ADP + dUMP + H+ | cytosol | 2.7.1.145, 2.7.1.21 | (WP_000068079.1 or ECENVIRA101_RS08905) or WP_001173673.1 | -
Thymidylate Synthase | dUMP + 5,10-Methylenetetrahydrofolate -> 7,8-Dihydrofolate + dTMP | cytosol | 2.1.1.45 | 1115998.3.3721_20.peg | -
DTMP Kinase | ATP + dTMP -> ADP + dTDP | cytosol | 2.7.4.12, 2.7.4.13, 2.7.4.9 | ECENVIRA101_RS07930 or WP_001257000.1 | -
adenylate kinase (dTTP) | AMP + dTTP <-> ADP + dTDP | cytosol | - | 1115998.3.1096_17.peg | -
Nucleoside-Diphosphate Kinase (ATP:dTDP) | ATP + dTDP <-> ADP + dTTP | cytosol | 2.7.4.6 | ECENVIRA101_RS17020 or WP_000963837.1 | -
Deoxyuridine Phosphorylase | Deoxyuridine + phosphate <-> 2-Deoxy-D-ribose 1-phosphate + uracil | cytosol | 2.4.2.1, 2.4.2.2, 2.4.2.3, 2.4.2.4 | ECENVIRA101_RS02105 or WP_000224877.1 | -
guanosine-5-triphosphate,3-diphosphate diphosphatase | Guanosine 3-diphosphate 5-triphosphate + H2O -> H+ + phosphate + Guanosine 3,5-bis(diphosphate) | cytosol | 3.6.1.40 | WP_001299253.1 or ECENVIRA101_RS24680 | -
guanosine-3,5-bis(diphosphate) 3-diphosphatase | H2O + Guanosine 3,5-bis(diphosphate) -> GDP + Diphosphate | cytosol | 3.1.7.2 | ECENVIRA101_RS18345 or ECENVIRA101_RS23660 | -
Inosine hydrolase | H2O + Inosine -> Hypoxanthine + D-ribose | cytosol | 3.2.2.8 | (ECENVIRA101_RS02355 or ECENVIRA101_RS15105) or WP_001114535.1 | -
Nucleoside-Diphosphate Kinase (ATP:GDP) | ATP + GDP <-> ADP + GTP | cytosol | 2.7.4.6 | ECENVIRA101_RS17020 or WP_000963837.1 | -
Nucleoside-Diphosphate Kinase (ATP:DIDP) | ATP + dIDP <-> ADP + dITP(4-) | cytosol | 2.7.4.6 | WP_000963837.1 | -
ATP:nucleoside-phosphate phosphotransferase | ATP + Nucleoside phosphate <-> ADP + Nucleoside diphosphate | cytosol | - | ECENVIRA101_RS23650 or ECENVIRA101_RS26070 or WP_001295237.1 | -
5-Nucleotidase (dAMP) | dAMP(2-) + H2O -> 2-deoxyadenosine + phosphate | cytosol | 3.1.3.5, 3.1.3.89 | ECENVIRA101_RS05400 | -
Deoxyadenosine Deaminase | 2-deoxyadenosine + H2O + H+ -> Deoxyinosine + Ammonium | cytosol | 3.5.4.4 | WP_000567488.1 or ECENVIRA101_RS12220 | -
5-Nucleotidase (AMP) | AMP + H2O -> Adenosine + phosphate | cytosol | 3.1.3.5 | ECENVIRA101_RS05400 | -
Adenosine Kinase | Adenosine + ATP -> ADP + AMP + H+ | cytosol | 2.7.1.20, 2.7.1.74 | WP_001269520.1 or ECENVIRA101_RS02730 | -
5-Nucleotidase (dGMP) | dGMP + H2O -> Deoxyguanosine + phosphate | cytosol | 3.1.3.5, 3.1.3.89 | ECENVIRA101_RS05400 | -
3, 5-Cyclic-Nucleotide Phosphodiesterase | 3,5-cyclic GMP(1-) + H2O -> GMP + H+ | cytosol | 3.1.4.17, 3.1.4.35 | ECENVIRA101_RS00585 or ECENVIRA101_RS20355 | -
Guanylate Kinase (GMP:ATP) | ATP + GMP <-> ADP + GDP | cytosol | 2.7.4.8 | (ECENVIRA101_RS26070 or WP_001295237.1 or ECENVIRA101_RS23650) or (ECENVIRA101_RS23650 or ECENVIRA101_RS26070 or WP_001295237.1) | -
guanylate kinase (GMPdATP) | dATP + GMP <-> dADP + GDP | cytosol | 2.7.4.8 | WP_001295237.1 or ECENVIRA101_RS26070 or ECENVIRA101_RS23650 | -
adenylate kinase (dATP) | AMP + dATP <-> ADP + dADP | cytosol | - | 1115998.3.1096_17.peg | -
Nucleoside-Diphosphate Kinase (ATP:dADP) | ATP + dADP <-> ADP + dATP | cytosol | 2.7.4.6 | ECENVIRA101_RS17020 or WP_000963837.1 | -
ATP:AMP Phosphotransferase Ec:2.7.4.11 | ATP + dAMP(2-) <-> ADP + dADP | cytosol | 2.7.4.11 | ECENVIRA101_RS05370 or WP_001220233.1 | -
GMP Reductase | GMP + 2 H+ + NADPH -> IMP + NADP+ + Ammonium | cytosol | 1.7.1.7 | 1115998.3.567.peg | -
Adenylosuccinate Synthase | L-aspartate + GTP + IMP -> N6-(1,2-Dicarboxyethyl)-AMP + GDP + 2 H+ + phosphate | cytosol | 6.3.4.4 | 1115998.3.5295.peg | -
IMP Dehydrogenase | H2O + IMP + NAD+ -> H+ + NADH + Xanthosine 5-phosphate | cytosol | 1.1.1.205 | 1115998.3.3402_19.peg | -
GMP Synthase | ATP + L-glutamine + H2O + Xanthosine 5-phosphate -> AMP + L-glutamate + GMP + 2 H+ + Diphosphate | cytosol | 6.3.5.2 | 1115998.3.3403_17.peg | -
5-Nucleotidase (GMP) | GMP + H2O -> Guanosine + phosphate | cytosol | 3.1.3.5 | ECENVIRA101_RS05400 | -
Guanosine ribohydrolase | Guanosine + H2O -> Guanine + D-ribose | cytosol | 3.2.2.1 | ECENVIRA101_RS02355 or ECENVIRA101_RS15105 | -
guanosine kinase | ATP + Guanosine -> ADP + GMP + H+ | cytosol | 2.7.1.73 | ECENVIRA101_RS05385 | -
Guanosine Aminohydrolase | Guanosine + H2O + H+ <-> Ammonium + xanthosine | cytosol | 3.5.4.15 | ECENVIRA101_RS14425 | -
Xanthosine hydrolase | H2O + xanthosine -> D-ribose + Xanthine | cytosol | 3.2.2.8 | ECENVIRA101_RS02355 or ECENVIRA101_RS15105 | -
5-Nucleotidase (XMP) | H2O + Xanthosine 5-phosphate -> phosphate + xanthosine | cytosol | 3.1.3.5 | ECENVIRA101_RS05400 | -
Ribonucleoside-Diphosphate Reductase (ADP) | ADP + Reduced thioredoxin -> dADP + H2O + Oxidized thioredoxin | cytosol | 1.17.4.1 | ECENVIRA101_RS15460 or (ECENVIRA101_RS17675 and ECENVIRA101_RS17670 and ECENVIRA101_RS17680) or ECENVIRA101_RS15455 | -
Ribonucleoside-Diphosphate Reductase (GDP) | GDP + Reduced thioredoxin -> dGDP + H2O + Oxidized thioredoxin | cytosol | 1.17.4.1 | ECENVIRA101_RS15460 or (ECENVIRA101_RS17675 and ECENVIRA101_RS17670 and ECENVIRA101_RS17680) or ECENVIRA101_RS15455 | -
Ribonucleoside-Diphosphate Reductase (UDP) | Reduced thioredoxin + UDP -> dUDP + H2O + Oxidized thioredoxin | cytosol | 1.17.4.1 | ECENVIRA101_RS15460 or (ECENVIRA101_RS17670 and ECENVIRA101_RS17680 and ECENVIRA101_RS17675) or ECENVIRA101_RS15455 | -
ribonucleoside-triphosphate reductase (ATP) | ATP + Reduced thioredoxin -> dATP + H2O + Oxidized thioredoxin | cytosol | 1.17.4.2 | ECENVIRA101_RS26845 | -
ribonucleoside-triphosphate reductase (GTP) | GTP + Reduced thioredoxin -> dGTP + H2O + Oxidized thioredoxin | cytosol | 1.17.4.2 | ECENVIRA101_RS26845 | -
Sulfate Adenylyltransferase | ATP + H+ + sulfate -> 5-adenylyl sulfate(2-) + Diphosphate | cytosol | 2.7.7.4 | 1115998.3.3635_9.peg or 1115998.3.3636_10.peg | -
Adenylyl-Sulfate Kinase | 5-adenylyl sulfate(2-) + ATP -> ADP + H+ + Phosphoadenosine phosphosulfate | cytosol | 2.7.1.25 | 1115998.3.3634.peg | -
Thymidine Kinase (ATP:Thymidine) | ATP + Thymidine -> ADP + dTMP + H+ | cytosol | 2.7.1.145, 2.7.1.21 | (ECENVIRA101_RS08905 or WP_000068079.1) or WP_001173673.1 | -
UMP Kinase | ATP + UMP <-> ADP + UDP | cytosol | 2.7.4.14, 2.7.4.22, 2.7.4.4 | (ECENVIRA101_RS05370 or WP_001220233.1) or (ECENVIRA101_RS23650 or WP_001295237.1 or ECENVIRA101_RS26070) | -
ITPcytidine 5-phosphotransferase | Cytidine + ITP(3-) -> CMP + H+ + IDP(3-) | cytosol | 2.7.4.14 | (ECENVIRA101_RS06945 or WP_000125016.1) or (WP_000808376.1 or ECENVIRA101_RS18465) | -
Nucleoside-Diphosphate Kinase (ATP:IDP) | ATP + IDP(3-) <-> ADP + ITP(3-) | cytosol | 2.7.4.6 | ECENVIRA101_RS17020 or WP_000963837.1 | -

Genes: ECENVIRA101_RS26730, WP_001065694.1, ECENVIRA101_RS24060, 1115998.3.1096_17.peg, WP_001220233.1, ECENVIRA101_RS05370, ECENVIRA101_RS20470, ECENVIRA101_RS24825, WP_000281680.1, WP_001269520.1, ECENVIRA101_RS02730, WP_000917117.1, ECENVIRA101_RS20365, 1115998.3.3634.peg, 1115998.3.5295.peg, ECENVIRA101_RS14155, WP_001060251.1, ECENVIRA101_RS02465, ECENVIRA101_RS26735, ECENVIRA101_RS00585, ECENVIRA101_RS20355, ECENVIRA101_RS18325, WP_000207685.1, ECENVIRA101_RS21080, ECENVIRA101_RS14615, WP_001295424.1, WP_000808376.1, ECENVIRA101_RS18465, ECENVIRA101_RS06945, WP_000125016.1, WP_000567488.1, ECENVIRA101_RS12220, ECENVIRA101_RS14610, WP_001234767.1, ECENVIRA101_RS23650, ECENVIRA101_RS26070, WP_001295237.1, ECENVIRA101_RS07930, WP_001257000.1, WP_000068079.1, ECENVIRA101_RS08905, WP_001173673.1, ECENVIRA101_RS02105, WP_000224877.1, 1115998.3.567.peg, 1115998.3.3403_17.peg, ECENVIRA101_RS02355, ECENVIRA101_RS15105, ECENVIRA101_RS05385, WP_001299253.1, ECENVIRA101_RS24680, ECENVIRA101_RS04415, ECENVIRA101_RS18840, ECENVIRA101_RS18845, ECENVIRA101_RS18850, 1115998.3.3402_19.peg, WP_001114535.1, ECENVIRA101_RS17020, WP_000963837.1, 1115998.3.3414_16.peg, ECENVIRA101_RS05400, WP_000057067.1, ECENVIRA101_RS18345, ECENVIRA101_RS23660, ECENVIRA101_RS15460, ECENVIRA101_RS17675, ECENVIRA101_RS17670, ECENVIRA101_RS17680, ECENVIRA101_RS15455, ECENVIRA101_RS26845, 1115998.3.3635_9.peg, 1115998.3.3636_10.peg, 1115998.3.3721_20.peg, ECENVIRA101_RS14425

Subsystem: Nucleotide interconversion